L-tryptophan degradation VI (via tryptamine) in Faecalibacterium taiwanense
Subsystem of faecalibacterium_taiwanense (brovolia/bacmodel), a genome-scale metabolic model of Faecalibacterium taiwanense. It holds 18 reactions and 1 gene.

1. Tryptamine:oxygen oxidoreductase(deaminating)(flavin-containing), EC 1.4.3.4
   H2O + O2 + Tryptamine => H2O2 + NH3 + Indoleacetaldehyde  (cytosol)
   Genes: scaffold2_size492260_229
   KEGG R02173; MetaNetX MNXR104952

2. Tyramine:oxygen oxidoreductase(deaminating)(flavin-containing), EC 1.4.3.4
   H2O + O2 + Tyramine => H2O2 + NH3 + 4-Hydroxyphenylacetaldehyde  (cytosol)
   Genes: scaffold2_size492260_229
   KEGG R02382; MetaNetX MNXR104996

3. Aminoacetone:oxygen oxidoreductase(deaminating)(flavin-containing), EC 1.4.3.4
   H2O + O2 + Aminoacetone => H2O2 + NH3 + 2-Oxopropanal  (cytosol)
   Genes: scaffold2_size492260_229
   KEGG R02529; MetaNetX MNXR95149

4. 4-[(1R)-2-Amino-1-hydroxyethyl]-1,2-benzenediol:oxygen oxidoreductase(deaminating)(flavin-containing), EC 1.4.3.4
   H2O + O2 + Arterenol => H2O2 + NH3 + 3,4-Dihydroxymandelaldehyde  (cytosol)
   Genes: scaffold2_size492260_229
   KEGG R02532; MetaNetX MNXR94988

5. Phenethylamine:oxygen oxidoreductase (deaminating), EC 1.4.3.4
   H2O + O2 + Phenethylamine => H2O2 + NH3 + alpha-Tolualdehyde  (cytosol)
   Genes: scaffold2_size492260_229
   KEGG R02613; MetaNetX MNXR102461

6. 5-Hydroxytryptamine:oxygen oxidoreductase(deaminating)(flavin-containing), EC 1.4.3.4
   H2O + O2 + Serotonin => H2O2 + NH3 + 5-Hydroxyindoleacetaldehyde  (cytosol)
   Genes: scaffold2_size492260_229
   KEGG R02908; MetaNetX MNXR95082

7. 4-[(1R)-1-Hydroxy-2-(methylamino)ethyl]-1,2-benzenediol:oxygen oxidoreductase(deaminating)(flavin-containing), EC 1.4.3.4
   H2O + O2 + L-Adrenaline => H2O2 + 3,4-Dihydroxymandelaldehyde + Methanamine  (cytosol)
   Genes: scaffold2_size492260_229
   KEGG R02919; MetaNetX MNXR107825

8. N-Acetylputrescine:oxygen oxidoreductase(deaminating)(flavin-containing), EC 1.4.3.4
   H2O + O2 + N-Acetylputrescine => H2O2 + NH3 + N4-Acetylaminobutanal  (cytosol)
   Genes: scaffold2_size492260_229
   KEGG R04025; MetaNetX MNXR95900

9. 4-(2-Aminoethyl)-1,2-benzenediol:oxygen oxidoreductase(deaminating)(flavin-containing), EC 1.4.3.4
   H2O + O2 + Dopamine => H2O2 + NH3 + Protocatechuatealdehyde  (cytosol)
   Genes: scaffold2_size492260_229
   KEGG R04300; MetaNetX MNXR94989

10. N-Methylhistamine:oxygen oxidoreductase (deaminating) (copper-containing), EC 1.4.3.4
   H2O + O2 + 3-Methylhistamine => H2O2 + NH3 + Methylimidazoleacetaldehyde  (cytosol)
   Genes: scaffold2_size492260_229
   KEGG R04674; MetaNetX MNXR109037

11. 3-Methoxytyramine:oxygen oxidoreductase (deaminating) (copper-containing), EC 1.4.3.4
   H2O + O2 + 3-Methoxytyramine => H2O2 + NH3 + 3-Methoxy-4-hydroxyphenylacetaldehyde  (cytosol)
   Genes: scaffold2_size492260_229
   KEGG R04890; MetaNetX MNXR94931

12. L-Normetanephrine:oxygen oxidoreductase (deaminating) (copper-containing), EC 1.4.3.4
   H2O + O2 + L-Normetanephrine => H2O2 + NH3 + 3-Methoxy-4-hydroxyphenylglycolaldehyde  (cytosol)
   Genes: scaffold2_size492260_229
   KEGG R04893; MetaNetX MNXR109198

13. L-Metanephrine:oxygen oxidoreductase (deaminating) (flavin-containing), EC 1.4.3.4
   H2O + O2 + L-Metanephrine => H2O2 + Methanamine + 3-Methoxy-4-hydroxyphenylglycolaldehyde  (cytosol)
   Genes: scaffold2_size492260_229
   KEGG R04894; MetaNetX MNXR109199

14. 3-Hydroxykynurenamine:oxygen oxidoreductase(deaminating)(flavin-containing), EC 1.4.3.4
   O2 + 3-Hydroxykynurenamine => H2O2 + NH3 + Quinoline-4,8-diol  (cytosol)
   Genes: scaffold2_size492260_229
   KEGG R04907; MetaNetX MNXR94907

15. 5-Hydroxykynurenamine:oxygen oxidoreductase(deaminating)(flavin-containing), EC 1.4.3.4
   O2 + 5-Hydroxykynurenamine => H2O2 + NH3 + Quinoline-4,6-diol  (cytosol)
   Genes: scaffold2_size492260_229

16. didemethylcitalopram:oxygen oxidoreductase(deaminating)(flavin-containing), EC 1.4.3.4
   H2O + O2 + Didemethylcitalopram => H2O2 + NH3 + Citalopram aldehyde  (cytosol)
   Genes: scaffold2_size492260_229
   KEGG R08348; MetaNetX MNXR97217

17. Citalopram:oxygen oxidoreductase(deaminating)(flavin-containing), EC 1.4.3.4
   H2O + O2 + Citalopram => H2O2 + Citalopram aldehyde + (CH3)2NH  (cytosol)
   Genes: scaffold2_size492260_229
   KEGG R08346; MetaNetX MNXR111897

18. Demethylcitalopram:oxygen oxidoreductase(deaminating)(flavin-containing), EC 1.4.3.4
   H2O + O2 + Demethylcitalopram => H2O2 + Methanamine + Citalopram aldehyde  (cytosol)
   Genes: scaffold2_size492260_229
   KEGG R08347; MetaNetX MNXR111898